AGORA2 Pseudomonas aeruginosa 213BR: Citric acid cycle
Organism: Pseudomonas aeruginosa 213BR
24 reactions and 32 genes.
Reactions are grouped by the subsystem they have in other AGORA2 strains.

reaction | equation | compartment | EC | gene rule | PMID
succinate dehyrdogenase | FADH2 + Ubiquinone-8 <=> FAD + Ubiquinol-8 | cytoplasm | 1.3.99.1 | (IAK_RS0108480 and (WP_003087407.1 or IAK_RS0108475)) or IAK_RS0108465 or IAK_RS0108470 | -
3-Carboxy-1-hydroxypropyl-ThPP:lipoamide | 3-Carboxy-1-hydroxypropyl-ThPP + lipoamide <=> S-Succinyldihydrolipoamide + Thiamine diphosphate | cytoplasm | 1.2.4.2 | 1051004.3.1694_11.peg or 1051004.3.1695_12.peg or 1051004.3.1696_13.peg | -
2-oxoglutarate dehydrogenase | 2-Oxoglutarate + H+ + Thiamine diphosphate => 3-Carboxy-1-hydroxypropyl-ThPP + CO2 | cytoplasm | 1.2.4.2 | 1051004.3.1694_11.peg or 1051004.3.1695_12.peg or 1051004.3.1696_13.peg | -
aconitase (half-reaction A, Citrate hydro-lyase) | Citrate <=> cis-Aconitate + H2O | cytoplasm | 4.2.1.3 | IAK_RS0109510 or ((IAK_RS0109510 or IAK_RS0108360) and (WP_003105996.1 or IAK_RS0108360)) | -
aconitase (half-reaction B, Isocitrate hydro-lyase) | cis-Aconitate + H2O <=> Isocitrate | cytoplasm | 4.2.1.3 | IAK_RS0109510 or ((IAK_RS0108360 or IAK_RS0109510) and (IAK_RS0108360 or WP_003105996.1)) | -
Isocitrate Dehydrogenase (NADP) | Isocitrate + NADP+ => 2-Oxoglutarate + CO2 + NADPH | cytoplasm | 1.1.1.42 | 1051004.3.3037_7.peg or 1051004.3.3038_10.peg or 1051004.3.3038_10.peg | -
Isocitrate lyase | Isocitrate => glyoxylate + Succinate | cytoplasm | 4.1.3.1 | 1051004.3.3048_41.peg | -
succinate dehydrogenase | FAD + Succinate => FADH2 + Fumarate | cytoplasm | - | - | -
fumarate reductase | Fumarate + Ubiquinol-8 => Ubiquinone-8 + Succinate | cytoplasm | 1.3.99.1 | - | -
succinate dehydrogenase (irreversible) | Ubiquinone-8 + Succinate => Fumarate + Ubiquinol-8 | cytoplasm | 1.3.5.2 | 1051004.3.1690_29.peg or 1051004.3.1691_33.peg | -
Fumarase | Fumarate + H2O <=> L-malate | cytoplasm | 4.2.1.2 | 1051004.3.4876_34.peg or 1051004.3.5016_36.peg or 1051004.3.892_36.peg | -
(S)-Malate:FAD oxidoreductase, irreversible | FAD + L-malate => FADH2 + Oxaloacetate | cytoplasm | - | IAK_RS0126535 or IAK_RS0119955 or WP_003102300.1 or WP_003141615.1 | -
citrate synthase | Acetyl-CoA + H2O + Oxaloacetate => Citrate + CoA + H+ | cytoplasm | 2.3.3.1, 2.3.3.16, 2.3.3.3 | - | -
Citrate Lyase | Citrate => Acetate + Oxaloacetate | cytoplasm | 4.1.3.6 | - | -
Malate Dehydrogenase | L-malate + NAD+ <=> H+ + NADH + Oxaloacetate | cytoplasm | 1.1.1.299, 1.1.1.37 | - | -
ITP oxaloacetate carboxy lyase adding ITP phosphoenolpyruvate forming, irreversible | ITP(3-) + Oxaloacetate => CO2 + IDP(3-) + Phosphoenolpyruvate | cytoplasm | - | WP_003114358.1 or IAK_RS0130115 | -
phosphoenolpyruvate carboxykinase | ATP + Oxaloacetate <=> ADP + CO2 + Phosphoenolpyruvate | cytoplasm | 4.1.1.49 | - | -
Oxaloacetate synthase, reversible | Citrate + CoA + H+ <=> Acetyl-CoA + H2O + Oxaloacetate | cytoplasm | 2.3.3.1, 2.3.3.3, 4.1.3.7 | 1051004.3.1689.peg | -
Malate dehydrogenase (ubiquinone 8 as acceptor) | L-malate + Ubiquinone-8 => Oxaloacetate + Ubiquinol-8 | cytoplasm | 1.1.5.4 | 1051004.3.3972_40.peg or 1051004.3.5299_40.peg | -
Malate dehydrogenase (menaquinone 8 as acceptor) | L-malate + Menaquinone 8 => Menaquinol 8 + Oxaloacetate | cytoplasm | 1.1.5.4 | 1051004.3.3972_40.peg or 1051004.3.5299_40.peg | -
malic enzyme (NAD) | L-malate + NAD+ => CO2 + NADH + Pyruvate | cytoplasm | 1.1.1.38 | IAK_RS0120055 or WP_003103761.1 | -
succinate dehydrogenase (irreversible) (menaquinone8) | Menaquinone 8 + Succinate => Fumarate + Menaquinol 8 | cytoplasm | - | 1051004.3.1690_29.peg or 1051004.3.1691_33.peg | -
succinyl-CoA synthetase (ADP-forming) | ATP + CoA + Succinate <=> ADP + phosphate + Succinyl-CoA | cytoplasm | 6.2.1.5 | 1051004.3.1697_21.peg or 1051004.3.1698_20.peg | -
succinyl-CoA:enzyme N6-(dihydrolipoyl)lysine S-succinyltransferase, irreversible | dihydrolipoamide + Succinyl-CoA => S-Succinyldihydrolipoamide + CoA | cytoplasm | - | 1051004.3.1694_11.peg or 1051004.3.1695_12.peg or 1051004.3.1696_13.peg | -